Fatty Acid Degradation in an organism or community that the file does not name
Subsystem of SRR9220433.asm1 (Gibbons-Lab/2021_microbiome_course_data), a genome-scale metabolic model of an organism or community that the file does not name. It holds 7 reactions and 10 genes.
The model file names no subsystems; reactions are grouped by the subsystem or pathway that their identifiers have in BiGG, VMH, KEGG or MetaCyc, so a group may be only a fragment of its pathway.

- Crotonoyl-CoA + H+ + NADH => Butanoyl-CoA + NAD+ in the cytosol. Acyl-CoA dehydrogenase (butanoyl-CoA) (EC 1.3.1.44, 1.3.1.9, 1.3.99.2), encoded by k141_45_66.
- H+ + Trans-Hex-2-enoyl-CoA + NADH <=> Hexanoyl-CoA (n-C6:0CoA) + NAD+ in the cytosol. Acyl-CoA dehydrogenase (hexanoyl-CoA) (EC 1.3.1.44), encoded by k141_45_66 or k141_63_32.
- NAD+ + Octanoyl-CoA (n-C8:0CoA) <=> H+ + NADH + Trans-Oct-2-enoyl-CoA in the cytosol. Acyl-CoA dehydrogenase (octanoyl-CoA) (EC 1.3.99.3), encoded by k141_45_66 or k141_63_32.
- ATP + CoA + Tetradecanoate (n-C14:0) => AMP + Diphosphate + Tetradecanoyl-CoA (n-C14:0CoA) in the cytosol. Fatty acid  CoA ligase  tetradecanoate, encoded by k141_112_109 or k141_32_43 or k141_32_56 or k141_42_167 or k141_42_268.
- NAD+ + Tetradecanoyl-CoA (n-C14:0CoA) <=> H+ + NADH + Trans-Tetradec-2-enoyl-CoA in the cytosol. Acyl-CoA dehydrogenase (tetradecanoyl-CoA) (EC 1.3.99.3), encoded by k141_45_66 or k141_63_32.
- (S)-3-Hydroxybutanoyl-CoA <=> (R)-3-Hydroxybutyryl-CoA in the cytosol. 3 hydroxyacyl CoA dehydratase  3 hydroxybutanoyl CoA, encoded by k141_112_90 or k141_73_5.
- (R)-3-Hydroxybutyryl-CoA + H2O => (R)-3-Hydroxybutanoate + CoA + H+ in the cytosol. R hydroxy acyl CoA thioesterase  C40, encoded by k141_123_42.

Genes: k141_45_66, k141_63_32, k141_112_109, k141_32_43, k141_32_56, k141_42_167, k141_42_268, k141_112_90, k141_73_5, k141_123_42